Biosynthesis of secondary metabolites - Streptomyces sp. PAMC 26508 (part 3 of 3)
KEGG pathway strp01110
Organism: Streptomyces sp. PAMC 26508 (Prokaryotes > Bacteria > Actinomycetota > Streptomyces)
Genes are placed on KEGG's reference pathway by orthology. The organism may not use every step.

[Further reactions]
CDP-diacylglycerol <=> Phosphatidylserine. CDP-diacylglycerol + L-Serine <=> CMP + Phosphatidylserine (R01800, EC 2.7.8.8). Catalysed by CDP-diacylglycerol---serine O-phosphatidyltransferase: F750_5943.
Phosphatidylserine <=> Phosphatidylethanolamine. Phosphatidylserine <=> Phosphatidylethanolamine + CO2 (R02055, EC 4.1.1.65). Catalysed by phosphatidylserine decarboxylase: F750_5944.
Phosphatidate <=> CDP-diacylglycerol. CTP + Phosphatidate <=> Diphosphate + CDP-diacylglycerol (R01799, EC 2.7.7.41). Catalysed by phosphatidate cytidylyltransferase: F750_5161.
Phosphatidate <=> 1-Acyl-sn-glycerol 3-phosphate. Phosphatidate + CoA <=> 1-Acyl-sn-glycerol 3-phosphate + Acyl-CoA (R02241, EC 2.3.1.51). Catalysed by 1-acyl-sn-glycerol-3-phosphate acyltransferase: F750_0983, F750_1364, F750_1609, F750_1985.
Phosphatidylcholine <=> 1,2-Diacyl-sn-glycerol. Phosphatidylcholine + H2O <=> 1,2-Diacyl-sn-glycerol + Choline phosphate (R01312, EC 3.1.4.3). Catalysed by phospholipase C: F750_0443, F750_4996.
1,2-Diacyl-sn-glycerol <=> Phosphatidate. ATP + 1,2-Diacyl-sn-glycerol <=> ADP + Phosphatidate (R02240, EC 2.7.1.107). Catalysed by diacylglycerol kinase (ATP): F750_1429.
Links Triacylglycerol and 1,2-Diacyl-sn-glycerol. Triacylglycerol + CoA <=> 1,2-Diacyl-sn-glycerol + Acyl-CoA (R02251, EC 2.3.1.20). Catalysed by wax synthase / diacylglycerol O-acyltransferase: F750_6559.
Phosphatidylethanolamine <=> 1,2-Diacyl-sn-glycerol. Phosphatidylethanolamine + H2O <=> 1,2-Diacyl-sn-glycerol + Ethanolamine phosphate (R02052, EC 3.1.4.3). Catalysed by phospholipase C: F750_0443, F750_4996.
ADP <=> ATP. ATP + NDP <=> ADP + Nucleoside triphosphate (R00331, EC 2.7.4.6). Catalysed by nucleoside-diphosphate kinase: F750_2438.
L-Ornithine <=> L-Glutamate 5-semialdehyde. L-Ornithine + 2-Oxoglutarate <=> L-Glutamate 5-semialdehyde + L-Glutamate (R00667, EC 2.6.1.13). Catalysed by ornithine--oxo-acid transaminase: F750_4393, hpnO (F750_6228).
L-Glutamate 5-semialdehyde <=> L-Glutamyl 5-phosphate. L-Glutamate 5-semialdehyde + Orthophosphate + NADP+ <=> L-Glutamyl 5-phosphate + NADPH + H+ (R03313, EC 1.2.1.41). Catalysed by glutamate-5-semialdehyde dehydrogenase: F750_2406.
N-Acetyl-L-glutamate 5-semialdehyde <=> N-Acetyl-L-glutamate 5-phosphate. N-Acetyl-L-glutamate 5-semialdehyde + Orthophosphate + NADP+ <=> N-Acetyl-L-glutamate 5-phosphate + NADPH + H+ (R03443, EC 1.2.1.38). Catalysed by N-acetyl-gamma-glutamyl-phosphate reductase: F750_1375.
S-Adenosylmethioninamine + Putrescine <=> Spermidine. S-Adenosylmethioninamine + Putrescine <=> 5'-Methylthioadenosine + Spermidine (R01920, EC 2.5.1.16). Catalysed by spermidine synthase: F750_3394.
sn-Glycerol 3-phosphate <=> Glycerone phosphate. sn-Glycerol 3-phosphate + NAD+ <=> Glycerone phosphate + NADH + H+ (R00842, EC 1.1.1.94). Catalysed by glycerol-3-phosphate dehydrogenase (NAD(P)+): F750_5103.
sn-Glycerol 3-phosphate <=> Glycerone phosphate. sn-Glycerol 3-phosphate + NADP+ <=> Glycerone phosphate + NADPH + H+ (R00844, EC 1.1.1.94). Catalysed by glycerol-3-phosphate dehydrogenase (NAD(P)+): F750_5103.
sn-Glycerol 3-phosphate <=> Glycerone phosphate. sn-Glycerol 3-phosphate + FAD <=> Glycerone phosphate + FADH2 (R00848, EC 1.1.5.3). Catalysed by glycerol-3-phosphate dehydrogenase: F750_1459, F750_4341, F750_6308.
D-Ribulose 5-phosphate <=> D-Xylulose 5-phosphate (R01529, EC 5.1.3.1). Catalysed by ribulose-phosphate 3-epimerase: F750_1222.
2-Polyprenyl-6-methoxy-1,4-benzoquinone <=> 2-Polyprenyl-3-methyl-6-methoxy-1,4-benzoquinone. 2-Polyprenyl-6-methoxy-1,4-benzoquinone + S-Adenosyl-L-methionine <=> 2-Polyprenyl-3-methyl-6-methoxy-1,4-benzoquinone + S-Adenosyl-L-homocysteine (R08774). Catalysed by demethylmenaquinone methyltransferase / 2-methoxy-6-polyprenyl-1,4-benzoquinol methylase: F750_4172.
D-Fructose 6-phosphate <=> D-Fructose 1,6-bisphosphate. ATP + D-Fructose 6-phosphate <=> ADP + D-Fructose 1,6-bisphosphate (R00756, EC 2.7.1.11). Catalysed by ATP-dependent phosphofructokinase / diphosphate-dependent phosphofructokinase: F750_0976, F750_4924.
D-Fructose 1,6-bisphosphate <=> Glycerone phosphate + D-Glyceraldehyde 3-phosphate (R01068, EC 4.1.2.13). Catalysed by fructose-bisphosphate aldolase, class II: F750_2709, F750_3390.
D-Glyceraldehyde 3-phosphate <=> Glycerone phosphate (R01015, EC 5.3.1.1). Catalysed by triosephosphate isomerase (TIM): F750_1801, F750_3090.
D-Glyceraldehyde 3-phosphate <=> 3-Phospho-D-glyceroyl phosphate. D-Glyceraldehyde 3-phosphate + Orthophosphate + NAD+ <=> 3-Phospho-D-glyceroyl phosphate + NADH + H+ (R01061, EC 1.2.1.12). Catalysed by glyceraldehyde 3-phosphate dehydrogenase (phosphorylating): F750_0720, F750_1803.
D-Glyceraldehyde 3-phosphate + D-Fructose 6-phosphate <=> D-Erythrose 4-phosphate + D-Xylulose 5-phosphate. D-Fructose 6-phosphate + D-Glyceraldehyde 3-phosphate <=> D-Erythrose 4-phosphate + D-Xylulose 5-phosphate (R01067, EC 2.2.1.1). Catalysed by transketolase: F750_0889, F750_1791, F750_6283, F750_6907, F750_6908.
D-Glyceraldehyde 3-phosphate + Sedoheptulose 7-phosphate <=> D-Xylulose 5-phosphate + D-Ribose 5-phosphate. Sedoheptulose 7-phosphate + D-Glyceraldehyde 3-phosphate <=> D-Ribose 5-phosphate + D-Xylulose 5-phosphate (R01641, EC 2.2.1.1). Catalysed by transketolase: F750_0889, F750_1791, F750_6283, F750_6907, F750_6908.
D-Ribose 5-phosphate <=> 5-Phospho-alpha-D-ribose 1-diphosphate. ATP + D-Ribose 5-phosphate <=> AMP + 5-Phospho-alpha-D-ribose 1-diphosphate (R01049, EC 2.7.6.1). Catalysed by ribose-phosphate pyrophosphokinase: F750_2966.
D-Ribose 5-phosphate <=> D-Ribulose 5-phosphate (R01056, EC 5.3.1.6). Catalysed by ribose 5-phosphate isomerase B: F750_2459, F750_3089.
D-Glyceraldehyde 3-phosphate + Sedoheptulose 7-phosphate <=> D-Erythrose 4-phosphate + D-Fructose 6-phosphate. Sedoheptulose 7-phosphate + D-Glyceraldehyde 3-phosphate <=> D-Erythrose 4-phosphate + D-Fructose 6-phosphate (R08575, EC 2.2.1.2). Catalysed by transaldolase: F750_1792.
D-Fructose 6-phosphate <=> D-Fructose 1,6-bisphosphate. D-Fructose 1,6-bisphosphate + H2O <=> D-Fructose 6-phosphate + Orthophosphate (R00762, EC 3.1.3.11). Catalysed by fructose-1,6-bisphosphatase II: F750_4587.
D-Fructose 6-phosphate <=> D-Fructose 1,6-bisphosphate. Diphosphate + D-Fructose 6-phosphate <=> Orthophosphate + D-Fructose 1,6-bisphosphate (R00764, EC 2.7.1.90). Catalysed by ATP-dependent phosphofructokinase / diphosphate-dependent phosphofructokinase: F750_0976, F750_4924.
NDP-2-amino-4-oxo-2,6-dideoxy-D-galactose <=> NDP-2-amino-2,6-dideoxy-D-galactose (R11433). Catalysed by NDP-hexose 4-ketoreductase: F750_4701.
2-Oxoadipate <=> Glutaryl-CoA. 2-Oxoadipate + CoA + NAD+ <=> Glutaryl-CoA + CO2 + NADH + H+ (R01933, EC 1.2.1.-). Catalysed by dihydrolipoyl dehydrogenase: F750_2038.
Glutaryl-CoA <=> Crotonoyl-CoA. Glutaryl-CoA + Electron-transferring flavoprotein <=> Crotonoyl-CoA + Reduced electron-transferring flavoprotein + CO2 (R02488, EC 1.3.8.6). Catalysed by glutaryl-CoA dehydrogenase: F750_1599.
Deacetylcephalosporin C <=> Cephalosporin C. Cephalosporin C + H2O <=> Deacetylcephalosporin C + Acetate (R03062, EC 3.1.1.41). Catalysed by cephalosporin-C deacetylase: F750_5553, F750_5721, F750_6736.
Cephalosporin C <=> (7R)-7-(5-Carboxy-5-oxopentanoyl)aminocephalosporinate. Cephalosporin C + H2O + Oxygen <=> (7R)-7-(5-Carboxy-5-oxopentanoyl)aminocephalosporinate + Ammonia + Hydrogen peroxide (R07400, EC 1.4.3.3). Catalysed by D-amino-acid oxidase: F750_6201.
Indole <=> L-Tryptophan. L-Serine + Indole <=> L-Tryptophan + H2O (R00674, EC 4.2.1.20). Catalysed by tryptophan synthase alpha chain: F750_1889; tryptophan synthase beta chain: F750_1890.
L-Arginine <=> Urea + L-Ornithine. L-Arginine + H2O <=> L-Ornithine + Urea (R00551, EC 3.5.3.1). Catalysed by arginase: F750_5974.
L-Arginine <=> L-Citrulline. L-Arginine + H2O <=> L-Citrulline + Ammonia (R00552, EC 3.5.3.6). Catalysed by arginine deiminase: F750_5500.
Agmatine <=> Putrescine. Agmatine + H2O <=> Putrescine + Urea (R01157, EC 3.5.3.11). Catalysed by agmatinase: F750_1191, F750_6875.
Propanoyl-CoA <=> (S)-Methylmalonyl-CoA. ATP + Propanoyl-CoA + HCO3- <=> ADP + Orthophosphate + (S)-Methylmalonyl-CoA (R01859, EC 6.4.1.3). Catalysed by acetyl-CoA/propionyl-CoA/long-chain acyl-CoA carboxylase, biotin carboxylase, biotin carboxyl carrier protein: F750_4468; propionyl-CoA/long-chain acyl-CoA carboxylase carboxyl transferase subunit: F750_4473; acyl-CoA carboxylase epsilon subunit: F750_4472.
Prephenate <=> 3-(4-Hydroxyphenyl)pyruvate. Prephenate + NAD+ <=> 3-(4-Hydroxyphenyl)pyruvate + CO2 + NADH + H+ (R01728, EC 1.3.1.12). Catalysed by prephenate dehydrogenase: F750_1611.
Isocitrate <=> Oxalosuccinate. Isocitrate + NADP+ <=> Oxalosuccinate + NADPH + H+ (R01899, EC 1.1.1.42). Catalysed by isocitrate dehydrogenase: isocitrate dehydrogenase [NADP] (F750_5906).
Oxalosuccinate <=> 2-Oxoglutarate. Oxalosuccinate <=> 2-Oxoglutarate + CO2 (R00268, EC 1.1.1.42). Catalysed by isocitrate dehydrogenase: isocitrate dehydrogenase [NADP].
(S)-Malate <=> Fumarate. (S)-Malate <=> Fumarate + H2O (R01082, EC 4.2.1.2). Catalysed by fumarate hydratase, class I: F750_4584; fumarate hydratase, class II: F750_4583.
Clavulanate-9-aldehyde <=> Clavulanic acid. Clavulanate-9-aldehyde + NADPH + H+ <=> Clavulanic acid + NADP+ (R05471). Catalysed by clavulanate-9-aldehyde reducatase: F750_6333.
D-Glucose 1-phosphate <=> alpha-D-Glucose 6-phosphate (R00959, EC 5.4.2.2). Catalysed by phosphoglucomutase: F750_0596.
alpha-D-Glucose 6-phosphate <=> beta-D-Glucose 6-phosphate (R02739, EC 5.3.1.9). Catalysed by glucose-6-phosphate isomerase: F750_1798.
beta-D-Glucose 6-phosphate <=> D-Glucono-1,5-lactone 6-phosphate. beta-D-Glucose 6-phosphate + NADP+ <=> D-Glucono-1,5-lactone 6-phosphate + NADPH + H+ (R02736, EC 1.1.1.363, 1.1.1.49). Catalysed by glucose-6-phosphate 1-dehydrogenase: F750_1793.
D-Glucono-1,5-lactone 6-phosphate <=> 6-Phospho-D-gluconate. D-Glucono-1,5-lactone 6-phosphate + H2O <=> 6-Phospho-D-gluconate (R02035, EC 3.1.1.31). Catalysed by 6-phosphogluconolactonase: F750_1795.
6-Phospho-D-gluconate <=> D-Ribulose 5-phosphate. 6-Phospho-D-gluconate + NADP+ <=> D-Ribulose 5-phosphate + CO2 + NADPH + H+ (R01528, EC 1.1.1.44). Catalysed by 6-phosphogluconate dehydrogenase: F750_3569, F750_6511.
6-Phospho-D-gluconate <=> D-Ribulose 5-phosphate. 6-Phospho-D-gluconate + NAD+ <=> D-Ribulose 5-phosphate + CO2 + NADH + H+ (R10221, EC 1.1.1.343). Catalysed by 6-phosphogluconate dehydrogenase: F750_3569, F750_6511.
beta-D-Glucose 6-phosphate <=> D-Glucono-1,5-lactone 6-phosphate. beta-D-Glucose 6-phosphate + NAD+ <=> D-Glucono-1,5-lactone 6-phosphate + NADH + H+ (R10907, EC 1.1.1.363). Catalysed by glucose-6-phosphate 1-dehydrogenase: F750_1793.
alpha-D-Glucose 6-phosphate <=> beta-D-Fructose 6-phosphate (R02740, EC 5.3.1.9). Catalysed by glucose-6-phosphate isomerase: F750_1798.
alpha-D-Glucose 6-phosphate <=> D-Fructose 6-phosphate (R13199, EC 5.3.1.9). Catalysed by glucose-6-phosphate isomerase: F750_1798.
D-Glucose 1-phosphate <=> D-Glucose 6-phosphate (R08639, EC 5.4.2.2). Catalysed by phosphoglucomutase: F750_0596.
D-Glucose 6-phosphate <=> D-Glucose. ATP + D-Glucose <=> ADP + D-Glucose 6-phosphate (R00299, EC 2.7.1.2). Catalysed by glucokinase: F750_0825, F750_1990, F750_3996, F750_5716, F750_5834.
D-Gluconic acid <=> 6-Phospho-D-gluconate. ATP + D-Gluconic acid <=> ADP + 6-Phospho-D-gluconate (R01737, EC 2.7.1.12). Catalysed by gluconokinase: F750_1486.
D-Glucose 6-phosphate <=> D-Fructose 6-phosphate (R00771, EC 5.3.1.9). Catalysed by glucose-6-phosphate isomerase: F750_1798.
D-Glucose 6-phosphate <=> 1D-myo-Inositol 3-phosphate (R07324, EC 5.5.1.4). Catalysed by myo-inositol-1-phosphate synthase: F750_3593, F750_6015.
1D-myo-Inositol 3-phosphate <=> myo-Inositol. 1D-myo-Inositol 3-phosphate + H2O <=> myo-Inositol + Orthophosphate (R01187, EC 3.1.3.25). Catalysed by myo-inositol-1(or 4)-monophosphatase: F750_5364.
myo-Inositol <=> 2,4,6/3,5-Pentahydroxycyclohexanone. myo-Inositol + NAD+ <=> 2,4,6/3,5-Pentahydroxycyclohexanone + NADH + H+ (R01183, EC 1.1.1.18). Catalysed by myo-inositol 2-dehydrogenase / D-chiro-inositol 1-dehydrogenase: F750_5829.
Starch <=> D-Glucose 1-phosphate. Starch + Orthophosphate <=> Amylose + D-Glucose 1-phosphate (R02111, EC 2.4.1.1). Catalysed by glycogen phosphorylase: F750_4939; 4-alpha-glucanotransferase: F750_2482.
Starch <=> Maltose + Dextrin. Starch <=> Dextrin + Maltose (R02112, EC 3.2.1.1). Catalysed by alpha-amylase: F750_2074; maltose alpha-D-glucosyltransferase / alpha-amylase: F750_4936.
Maltodextrin <=> Maltose. Maltodextrin + H2O <=> Maltose (R11262, EC 3.2.1.1). Catalysed by alpha-amylase: F750_2074; maltose alpha-D-glucosyltransferase / alpha-amylase: F750_4936.
L-Homoserine <=> O-Succinyl-L-homoserine. Succinyl-CoA + L-Homoserine <=> CoA + O-Succinyl-L-homoserine (R01777, EC 2.3.1.46). Catalysed by homoserine O-acetyltransferase/O-succinyltransferase: F750_0629.
O-Succinyl-L-homoserine <=> Succinate + L-Cystathionine. O-Succinyl-L-homoserine + L-Cysteine <=> L-Cystathionine + Succinate (R03260, EC 2.5.1.48). Catalysed by cystathionine gamma-synthase: F750_4493.
Succinate <=> Succinyl-CoA. ATP + Succinate + CoA <=> ADP + Orthophosphate + Succinyl-CoA (R00405, EC 6.2.1.5). Catalysed by succinyl-CoA synthetase alpha subunit: F750_4377; succinyl-CoA synthetase beta subunit: F750_4376.
Succinate <=> Fumarate. Quinone + Succinate <=> Hydroquinone + Fumarate (R02164, EC 1.3.5.1). Catalysed by succinate dehydrogenase flavoprotein subunit: F750_4407, F750_6583; succinate dehydrogenase iron-sulfur subunit: F750_4406, F750_6584; succinate dehydrogenase cytochrome b subunit: F750_4409, F750_6582; succinate dehydrogenase membrane anchor subunit: F750_4408.
L-Threonine <=> Glycine. L-Threonine <=> Glycine + Acetaldehyde (R00751, EC 4.1.2.48). Catalysed by threonine aldolase: F750_0833, F750_5395.
L-Threonine <=> 2-Oxobutanoate. L-Threonine <=> 2-Oxobutanoate + Ammonia (R00996, EC 4.3.1.19). Catalysed by threonine dehydratase: F750_4496.
gamma-Carotene <=> Chlorobactene. gamma-Carotene + 2 Acceptor <=> Chlorobactene + 2 Reduced acceptor (R07541, EC 1.3.99.39). Catalysed by carotenoid phi-ring synthase / carotenoid chi-ring synthase: F750_6659.
Penicillin <=> 6-Aminopenicillanate. Penicillin + H2O <=> Carboxylate + 6-Aminopenicillanate (R02170, EC 3.5.1.11). Catalysed by penicillin G amidase: F750_3035.
Penicillin <=> Penicilloic acid. Penicillin + H2O <=> Penicilloic acid (R06363, EC 3.5.2.6). Catalysed by beta-lactamase class A: F750_6823.
Fe-coproporphyrin III <=> Coproporphyrin III. Fe-coproporphyrin III + 2 H+ <=> Coproporphyrin III + Fe2+ (R11329, EC 4.99.1.9). Catalysed by protoporphyrin/coproporphyrin ferrochelatase: F750_5363.
Aminofructose 6-phosphate <=> Iminoerythrose 4-phosphate. Aminofructose 6-phosphate + D-Ribose 5-phosphate <=> Iminoerythrose 4-phosphate + Sedoheptulose 7-phosphate (R06590, EC 2.2.1.1). Catalysed by transketolase: F750_0889, F750_1791, F750_6283, F750_6907, F750_6908.
AMP <=> ADP. ATP + AMP <=> 2 ADP (R00127, EC 2.7.4.3). Catalysed by adenylate kinase: F750_4285.
IMP <=> 1-(5'-Phosphoribosyl)-5-formamido-4-imidazolecarboxamide. IMP + H2O <=> 1-(5'-Phosphoribosyl)-5-formamido-4-imidazolecarboxamide (R01127, EC 3.5.4.10). Catalysed by phosphoribosylaminoimidazolecarboxamide formyltransferase / IMP cyclohydrolase: F750_4382.
IMP <=> Xanthosine 5'-phosphate. IMP + NAD+ + H2O <=> Xanthosine 5'-phosphate + NADH + H+ (R01130, EC 1.1.1.205). Catalysed by IMP dehydrogenase: F750_4336, F750_4337.
Xanthosine 5'-phosphate <=> Xanthine. Xanthosine 5'-phosphate + Diphosphate <=> Xanthine + 5-Phospho-alpha-D-ribose 1-diphosphate (R02142, EC 2.4.2.8). Catalysed by hypoxanthine phosphoribosyltransferase: F750_3268.
Xanthosine 5'-phosphate <=> Xanthosine. Xanthosine 5'-phosphate + H2O <=> Xanthosine + Orthophosphate (R02719, EC 3.1.3.5). Catalysed by 5'-nucleotidase: F750_3897; 5'-nucleotidase: F750_2660.
Xanthosine <=> Xanthine. Xanthosine + Orthophosphate <=> Xanthine + alpha-D-Ribose 1-phosphate (R02297, EC 2.4.2.1). Catalysed by purine-nucleoside phosphorylase: F750_4462.
Sulfate <=> Adenylyl sulfate. ATP + Sulfate <=> Diphosphate + Adenylyl sulfate (R00529, EC 2.7.7.4). Catalysed by sulfate adenylyltransferase subunit 1: F750_5694; sulfate adenylyltransferase subunit 2: F750_5695.
L-Asparagine <=> L-Aspartate. ATP + L-Aspartate + L-Glutamine + H2O <=> AMP + Diphosphate + L-Asparagine + L-Glutamate (R00578, EC 6.3.5.4). Catalysed by asparagine synthase (glutamine-hydrolysing): F750_0243, F750_0361.
Ethanol <=> Acetaldehyde. Ethanol + NADP+ <=> Acetaldehyde + NADPH + H+ (R00746, EC 1.1.1.2). Catalysed by alcohol dehydrogenase (NADP+): F750_6618.
Ethanol <=> Acetaldehyde. Ethanol + NAD+ <=> Acetaldehyde + NADH + H+ (R00754, EC 1.1.1.1). Catalysed by S-(hydroxymethyl)glutathione dehydrogenase / alcohol dehydrogenase: F750_1516, F750_6111; alcohol dehydrogenase, propanol-preferring: F750_2535, F750_6374.
5-Phosphoribosylamine <=> 5-Phospho-alpha-D-ribose 1-diphosphate. 5-Phosphoribosylamine + Diphosphate + L-Glutamate <=> L-Glutamine + 5-Phospho-alpha-D-ribose 1-diphosphate + H2O (R01072, EC 2.4.2.14). Catalysed by amidophosphoribosyltransferase: F750_3769.
L-Leucine <=> 4-Methyl-2-oxopentanoate. L-Leucine + 2-Oxoglutarate <=> 4-Methyl-2-oxopentanoate + L-Glutamate (R01090, EC 2.6.1.42). Catalysed by branched-chain amino acid aminotransferase: F750_1333, F750_5019.
Butanoyl-CoA <=> Crotonoyl-CoA. Butanoyl-CoA + FAD <=> FADH2 + Crotonoyl-CoA (R01175, EC 1.3.3.6, 1.3.8.7). Catalysed by acyl-CoA oxidase: F750_0645, F750_0933; acyl-CoA dehydrogenase: F750_0759, F750_1500, F750_5508.
alpha-D-Glucose <=> beta-D-Glucose (R01602, EC 5.1.3.3). Catalysed by aldose 1-epimerase: F750_0667, F750_2267, F750_2275, F750_3392.
beta-D-Glucose <=> beta-D-Glucose 6-phosphate. ATP + beta-D-Glucose <=> ADP + beta-D-Glucose 6-phosphate (R01600, EC 2.7.1.2). Catalysed by glucokinase: F750_0825, F750_1990, F750_3996, F750_5716, F750_5834.
beta-D-Glucose <=> beta-D-Glucose 6-phosphate. Polyphosphate + beta-D-Glucose <=> Polyphosphate + beta-D-Glucose 6-phosphate (R02187, EC 2.7.1.63). Catalysed by polyphosphate glucokinase: F750_4594.
Apo-[acyl-carrier protein] <=> Acyl-carrier protein. CoA + Apo-[acyl-carrier protein] <=> Adenosine 3',5'-bisphosphate + Acyl-carrier protein (R01625, EC 2.7.8.7). Catalysed by holo-[acyl-carrier protein] synthase: F750_4305; enterobactin synthetase component D / holo-[acyl-carrier protein] synthase: entD.
alpha-D-Glucose <=> alpha-D-Glucose 6-phosphate. ATP + alpha-D-Glucose <=> ADP + alpha-D-Glucose 6-phosphate (R01786, EC 2.7.1.2). Catalysed by glucokinase: F750_0825, F750_1990, F750_3996, F750_5716, F750_5834.
(S)-3-Hydroxybutanoyl-CoA <=> Acetoacetyl-CoA. (S)-3-Hydroxybutanoyl-CoA + NAD+ <=> Acetoacetyl-CoA + NADH + H+ (R01975, EC 1.1.1.35). Catalysed by 3-hydroxyacyl-CoA dehydrogenase / enoyl-CoA hydratase / 3-hydroxybutyryl-CoA epimerase: F750_6189.
alpha-D-Glucose <=> alpha-D-Glucose 6-phosphate. Polyphosphate + alpha-D-Glucose <=> Polyphosphate + alpha-D-Glucose 6-phosphate (R02189, EC 2.7.1.63). Catalysed by polyphosphate glucokinase: F750_4594.
N-Acetylornithine <=> N-Acetyl-L-glutamate 5-semialdehyde. N-Acetylornithine + 2-Oxoglutarate <=> N-Acetyl-L-glutamate 5-semialdehyde + L-Glutamate (R02283, EC 2.6.1.11). Catalysed by acetylornithine/N-succinyldiaminopimelate aminotransferase: F750_1372.
Prunasin <=> Mandelonitrile. Prunasin + H2O <=> Mandelonitrile + D-Glucose (R02558, EC 3.2.1.21). Catalysed by beta-glucosidase: F750_2592, F750_5015, F750_5032, F750_6097; beta-glucosidase: F750_2621, F750_4619, F750_5031, F750_5584, F750_5663.
Long-chain alcohol <=> Wax ester. Long-chain acyl-CoA + Long-chain alcohol <=> CoA + Wax ester (R13459, EC 2.3.1.75). Catalysed by wax synthase / diacylglycerol O-acyltransferase: F750_6559.
Prunasin <=> Amygdalin. Prunasin + D-Glucose <=> Amygdalin + H2O (R02985, EC 3.2.1.21). Catalysed by beta-glucosidase: F750_2592, F750_5015, F750_5032, F750_6097; beta-glucosidase: F750_2621, F750_4619, F750_5031, F750_5584, F750_5663.
(S)-3-Hydroxybutanoyl-CoA <=> Crotonoyl-CoA. (S)-3-Hydroxybutanoyl-CoA <=> Crotonoyl-CoA + H2O (R03026, EC 4.2.1.17). Catalysed by enoyl-CoA hydratase: F750_4949; 3-hydroxyacyl-CoA dehydrogenase / enoyl-CoA hydratase / 3-hydroxybutyryl-CoA epimerase: F750_6189.
(S)-2-Methylbutanoyl-CoA <=> 2-Methylbut-2-enoyl-CoA. (S)-2-Methylbutanoyl-CoA + Acceptor <=> 2-Methylbut-2-enoyl-CoA + Reduced acceptor (R03172, EC 1.3.8.5, 1.3.8.7). Catalysed by acyl-CoA dehydrogenase: F750_0759, F750_1500, F750_5508; short-chain 2-methylacyl-CoA dehydrogenase: F750_2606.
Links (S)-2-Methylbutanoyl-CoA and CoA. (S)-2-Methylbutanoyl-CoA + Enzyme N6-(dihydrolipoyl)lysine <=> CoA + [Dihydrolipoyllysine-residue (2-methylpropanoyl)transferase] S-(2-methylbutanoyl)dihydrolipoyllysine (R03174, EC 2.3.1.168). Catalysed by 2-oxoisovalerate dehydrogenase E2 component (dihydrolipoyl transacylase): F750_3504, F750_3519.
5-Phosphoribosylamine <=> 5'-Phosphoribosylglycinamide. ATP + 5-Phosphoribosylamine + Glycine <=> ADP + Orthophosphate + 5'-Phosphoribosylglycinamide (R04144, EC 6.3.4.13). Catalysed by phosphoribosylamine---glycine ligase: F750_3752.
5'-Phosphoribosylglycinamide <=> 5'-Phosphoribosyl-N-formylglycinamide. 10-Formyltetrahydrofolate + 5'-Phosphoribosylglycinamide <=> Tetrahydrofolate + 5'-Phosphoribosyl-N-formylglycinamide (R04325, EC 2.1.2.2). Catalysed by phosphoribosylglycinamide formyltransferase 1: F750_4381.
5'-Phosphoribosyl-N-formylglycinamide <=> 2-(Formamido)-N1-(5'-phosphoribosyl)acetamidine. ATP + 5'-Phosphoribosyl-N-formylglycinamide + L-Glutamine + H2O <=> ADP + Orthophosphate + 2-(Formamido)-N1-(5'-phosphoribosyl)acetamidine + L-Glutamate (R04463, EC 6.3.5.3). Catalysed by phosphoribosylformylglycinamidine synthase subunit PurS: purS (F750_3761); phosphoribosylformylglycinamidine synthase subunit PurQ / glutaminase: F750_3762; phosphoribosylformylglycinamidine synthase subunit PurL: F750_3763.
2-(Formamido)-N1-(5'-phosphoribosyl)acetamidine <=> Aminoimidazole ribotide. ATP + 2-(Formamido)-N1-(5'-phosphoribosyl)acetamidine <=> ADP + Orthophosphate + Aminoimidazole ribotide (R04208, EC 6.3.3.1). Catalysed by phosphoribosylformylglycinamidine cyclo-ligase: F750_3770.
Aminoimidazole ribotide <=> 5-Carboxyamino-1-(5-phospho-D-ribosyl)imidazole. ATP + Aminoimidazole ribotide + HCO3- <=> ADP + Orthophosphate + 5-Carboxyamino-1-(5-phospho-D-ribosyl)imidazole (R07404, EC 6.3.4.18). Catalysed by 5-(carboxyamino)imidazole ribonucleotide synthase: F750_2886.
5-Carboxyamino-1-(5-phospho-D-ribosyl)imidazole <=> 1-(5-Phospho-D-ribosyl)-5-amino-4-imidazolecarboxylate (R07405, EC 5.4.99.18). Catalysed by 5-(carboxyamino)imidazole ribonucleotide mutase: F750_2885.
1-(5-Phospho-D-ribosyl)-5-amino-4-imidazolecarboxylate <=> 1-(5'-Phosphoribosyl)-5-amino-4-(N-succinocarboxamide)-imidazole. ATP + 1-(5-Phospho-D-ribosyl)-5-amino-4-imidazolecarboxylate + L-Aspartate <=> ADP + Orthophosphate + 1-(5'-Phosphoribosyl)-5-amino-4-(N-succinocarboxamide)-imidazole (R04591, EC 6.3.2.6). Catalysed by phosphoribosylaminoimidazole-succinocarboxamide synthase: F750_3756.
1-(5'-Phosphoribosyl)-5-amino-4-(N-succinocarboxamide)-imidazole <=> 1-(5'-Phosphoribosyl)-5-amino-4-imidazolecarboxamide. 1-(5'-Phosphoribosyl)-5-amino-4-(N-succinocarboxamide)-imidazole <=> Fumarate + 1-(5'-Phosphoribosyl)-5-amino-4-imidazolecarboxamide (R04559, EC 4.3.2.2). Catalysed by adenylosuccinate lyase: F750_1041.
1-(5'-Phosphoribosyl)-5-amino-4-imidazolecarboxamide <=> 1-(5'-Phosphoribosyl)-5-formamido-4-imidazolecarboxamide. 10-Formyltetrahydrofolate + 1-(5'-Phosphoribosyl)-5-amino-4-imidazolecarboxamide <=> Tetrahydrofolate + 1-(5'-Phosphoribosyl)-5-formamido-4-imidazolecarboxamide (R04560, EC 2.1.2.3). Catalysed by phosphoribosylaminoimidazolecarboxamide formyltransferase / IMP cyclohydrolase: F750_4382.
(2S,3S)-3-Hydroxy-2-methylbutanoyl-CoA <=> 2-Methylacetoacetyl-CoA. (2S,3S)-3-Hydroxy-2-methylbutanoyl-CoA + NAD+ <=> 2-Methylacetoacetyl-CoA + NADH + H+ (R04203, EC 1.1.1.35). Catalysed by 3-hydroxyacyl-CoA dehydrogenase / enoyl-CoA hydratase / 3-hydroxybutyryl-CoA epimerase: F750_6189.
(2S,3S)-3-Hydroxy-2-methylbutanoyl-CoA <=> 2-Methylbut-2-enoyl-CoA. (2S,3S)-3-Hydroxy-2-methylbutanoyl-CoA <=> 2-Methylbut-2-enoyl-CoA + H2O (R04204, EC 4.2.1.17). Catalysed by enoyl-CoA hydratase: F750_4949; 3-hydroxyacyl-CoA dehydrogenase / enoyl-CoA hydratase / 3-hydroxybutyryl-CoA epimerase: F750_6189.
2-Octaprenyl-6-methoxy-1,4-benzoquinone <=> 2-Octaprenyl-3-methyl-6-methoxy-1,4-benzoquinone. 2-Octaprenyl-6-methoxy-1,4-benzoquinone + S-Adenosyl-L-methionine <=> 2-Octaprenyl-3-methyl-6-methoxy-1,4-benzoquinone + S-Adenosyl-L-homocysteine (R04990). Catalysed by demethylmenaquinone methyltransferase / 2-methoxy-6-polyprenyl-1,4-benzoquinol methylase: F750_4172.
Diplopterol <=> Squalene. Squalene + H2O <=> Diplopterol (R07323, EC 4.2.1.129). Catalysed by squalene-hopene/tetraprenyl-beta-curcumene cyclase: F750_6225.
Butanoyl-CoA <=> Crotonoyl-CoA. Butanoyl-CoA + NADP+ <=> Crotonoyl-CoA + NADPH + H+ (R09738, EC 1.3.1.86). Catalysed by crotonyl-CoA reductase: F750_5949.
dTDP-6-deoxy-beta-L-talose <=> dTDP-L-rhamnose (R10279, EC 5.1.3.25). Catalysed by dTDP-L-rhamnose 4-epimerase: F750_0618.
OA-6129 A <=> OA-6129 B2. OA-6129 A + 2-Oxoglutarate + Oxygen <=> OA-6129 B2 + Succinate + CO2 (R10735, EC 1.14.20.-). Catalysed by 2-oxoglutarate-dependent dioxygenase: F750_6869.
OA-6129 B2 <=> OA-6129 B1 (R10750). Catalysed by putative hydratase: F750_6870.
OA-6129 B1 <=> OA-6129 C. 3'-Phosphoadenylyl sulfate + OA-6129 B1 <=> Adenosine 3',5'-bisphosphate + OA-6129 C (R10751, EC 2.8.2.-). Catalysed by putative sulfotransferase: F750_6856.
OA-6129 C <=> Deacetylepithienamycin F. OA-6129 C + H2O <=> Deacetylepithienamycin F + Pantothenate (R10752, EC 3.5.1.-). Catalysed by putative pantetheine hydrolase: F750_6873.
Deacetylepithienamycin F <=> Epithienamycin F. Acetyl-CoA + Deacetylepithienamycin F <=> CoA + Epithienamycin F (R10746, EC 2.3.1.-). Catalysed by N-acetyltransferase: F750_6858.
Epithienamycin F <=> Epithienamycin E. Epithienamycin F + 2-Oxoglutarate + Oxygen <=> Epithienamycin E + Succinate + CO2 + H2O (R10741, EC 1.14.20.-). Catalysed by 2-oxoglutarate-dependent dioxygenase: F750_6859.
Epithienamycin E <=> MM 4550. Epithienamycin E + 2-Oxoglutarate + Oxygen <=> MM 4550 + Succinate + CO2 (R10742, EC 1.14.20.-). Catalysed by 2-oxoglutarate-dependent dioxygenase: F750_6859.
2,3-Dihydrothienamycin <=> Thienamycin. 2,3-Dihydrothienamycin + 2-Oxoglutarate + Oxygen <=> Thienamycin + Succinate + CO2 + H2O (R10740, EC 1.14.20.-). Catalysed by 2-oxoglutarate-dependent dioxygenase: F750_6859.
Thienamycin <=> N-Acetylthienamycin. Acetyl-CoA + Thienamycin <=> CoA + N-Acetylthienamycin (R10745, EC 2.3.1.-). Catalysed by N-acetyltransferase: F750_6858.
Very-long-chain acyl-CoA <=> Very-long-chain alpha-carboxyacyl-CoA. ATP + Very-long-chain acyl-CoA + HCO3- <=> ADP + Orthophosphate + Very-long-chain alpha-carboxyacyl-CoA (R13256, EC 6.4.1.-). Catalysed by acetyl-CoA/propionyl-CoA/long-chain acyl-CoA carboxylase, biotin carboxylase, biotin carboxyl carrier protein: F750_4468; propionyl-CoA/long-chain acyl-CoA carboxylase carboxyl transferase subunit: F750_4473; acyl-CoA carboxylase epsilon subunit: F750_4472.
Bilirubin <=> Biliverdin. Bilirubin + Oxidised coenzyme F420-(gamma-Glu)n <=> Biliverdin + Reduced coenzyme F420-(gamma-Glu)n (R12481, EC 1.3.98.-). Catalysed by F420H(2)-dependent biliverdin reductase: F750_3401.
Links Very-long-chain acyl-[acyl-carrier protein] and Very-long-chain trans-2-enoyl-[acyl-carrier protein]. Very-long-chain acyl-[acyl-carrier protein] + NAD+ <=> Very-long-chain trans-2-enoyl-[acyl-carrier protein] + NADH + H+ (R13265, EC 1.3.1.118). Catalysed by meromycolic acid enoyl-[acyl-carrier protein] reductase: F750_1673.
8-Dehydroxythienamycin <=> PS-5. 8-Dehydroxythienamycin + Acetyl-CoA <=> PS-5 + CoA (R13548, EC 2.3.1.-). Catalysed by N-acetyltransferase: F750_6858.
8-Dehydroxythienamycin <=> Thienamycin. 8-Dehydroxythienamycin + 2-Oxoglutarate + Oxygen <=> Thienamycin + Succinate + CO2 (R13553, EC 1.14.20.-). Catalysed by 2-oxoglutarate-dependent dioxygenase: F750_6869.
UDP-glucose <=> D-Glucose 1-phosphate. UTP + D-Glucose 1-phosphate <=> Diphosphate + UDP-glucose (R00289, EC 2.7.7.9). Catalysed by UTP--glucose-1-phosphate uridylyltransferase: F750_3033.
D-Fructose <=> D-Fructose 6-phosphate. ATP + D-Fructose <=> ADP + D-Fructose 6-phosphate (R00760, EC 2.7.1.4). Catalysed by fructokinase: F750_0646, F750_0696.
Sucrose <=> D-Fructose. Sucrose + H2O <=> D-Fructose + D-Glucose (R00801, EC 3.2.1.20). Catalysed by alpha-glucosidase: F750_0652, F750_1140, F750_2087.
UDP-glucose <=> alpha,alpha'-Trehalose 6-phosphate. UDP-glucose + alpha-D-Glucose 6-phosphate <=> UDP + alpha,alpha'-Trehalose 6-phosphate (R02737, EC 2.4.1.15). Catalysed by trehalose 6-phosphate synthase: F750_4000.
alpha,alpha'-Trehalose 6-phosphate <=> alpha,alpha-Trehalose. alpha,alpha'-Trehalose 6-phosphate + H2O <=> alpha,alpha-Trehalose + Orthophosphate (R02778, EC 3.1.3.12). Catalysed by trehalose 6-phosphate phosphatase: F750_3999.
(S)-3-Methyl-2-oxopentanoic acid + Enzyme N6-(lipoyl)lysine <=> [Dihydrolipoyllysine-residue (2-methylpropanoyl)transferase] S-(2-methylbutanoyl)dihydrolipoyllysine + CO2 (R04225, EC 1.2.4.4). Catalysed by 2-oxoisovalerate dehydrogenase E1 component subunit alpha: F750_3506, F750_3521; 2-oxoisovalerate dehydrogenase E1 component subunit beta: F750_3505, F750_3520.
Prephytoene diphosphate <=> all-trans-Phytoene + Diphosphate (R07270, EC 2.5.1.32). Catalysed by 15-cis-phytoene synthase: F750_6222, F750_6657.
Enzyme N6-(dihydrolipoyl)lysine + NAD+ <=> Enzyme N6-(lipoyl)lysine + NADH + H+ (R07618, EC 1.8.1.4). Catalysed by dihydrolipoyl dehydrogenase: F750_2038.
Long-chain acyl-[acyl-carrier protein] + NAD+ <=> Long-chain trans-2-enoyl-[acyl-carrier protein] + NADH + H+ (R13261, EC 1.3.1.118). Catalysed by meromycolic acid enoyl-[acyl-carrier protein] reductase: F750_1673.

[Other genes on the map]
F750_2339: pyruvate,phosphate dikinase [K01006; EC 2.7.9.1]
F750_6905: acetylglutamate kinase [K05828; EC 2.7.2.17, 2.7.2.19]
F750_6904: N-acetyl-gamma-glutamyl-phosphate reductase [K05829; EC 1.2.1.103, 1.2.1.106]
F750_0234: hypothetical protein [K10531; EC 1.14.13.195, 1.14.13.196]
F750_6700: siderophore biosynthesis protein monooxygenase [K10531; EC 1.14.13.195, 1.14.13.196]

[Modules complete in this genome]
Valine/isoleucine biosynthesis, pyruvate => valine / 2-oxobutanoate => isoleucine (M00019)
Cysteine biosynthesis, serine => cysteine (M00021)
Riboflavin biosynthesis, plants and bacteria, GTP => riboflavin/FMN/FAD (M00125)
C10-C20 isoprenoid biosynthesis, bacteria (M00364)
C10-C20 isoprenoid biosynthesis, archaea (M00365)
Pantothenate biosynthesis, valine/L-aspartate => pantothenate (M00119)
Threonine biosynthesis, aspartate => homoserine => threonine (M00018)
Heme biosynthesis, plants and bacteria, glutamate => heme (M00121)
Clavaminate biosynthesis, arginine + glyceraldehyde-3P => clavaminate (M00674)
C5 isoprenoid biosynthesis, non-mevalonate pathway (M00096)
Lycopene biosynthesis, geranylgeranyl-PP => lycopene (M00097)
Type II polyketide backbone biosynthesis, acyl-CoA + malonyl-CoA => polyketide (M00778)
Leucine biosynthesis, 2-oxoisovalerate => 2-oxoisocaproate (M00432)
Siroheme biosynthesis, glutamyl-tRNA => siroheme (M00846)
Ornithine-ammonia cycle (M00978)

[Related pathways]
Glycolysis / Gluconeogenesis; Citrate cycle (TCA cycle); Pentose phosphate pathway; Ascorbate and aldarate metabolism; Ubiquinone and other terpenoid-quinone biosynthesis; Arginine biosynthesis; Purine metabolism; Alanine, aspartate and glutamate metabolism; Tetracycline biosynthesis; Glycine, serine and threonine metabolism; Monobactam biosynthesis; Cysteine and methionine metabolism; Valine, leucine and isoleucine degradation; Valine, leucine and isoleucine biosynthesis; Lysine biosynthesis; Penicillin and cephalosporin biosynthesis; Clavulanic acid biosynthesis; Carbapenem biosynthesis; Histidine metabolism; Tryptophan metabolism; Phenylalanine, tyrosine and tryptophan biosynthesis; Novobiocin biosynthesis; Phenazine biosynthesis; Cyanoamino acid metabolism; Starch and sucrose metabolism; Streptomycin biosynthesis; Glycerophospholipid metabolism; alpha-Linolenic acid metabolism; Glyoxylate and dicarboxylate metabolism; Butanoate metabolism; Riboflavin metabolism; Pantothenate and CoA biosynthesis; Porphyrin metabolism; Terpenoid backbone biosynthesis; Carotenoid biosynthesis; Sesquiterpenoid and triterpenoid biosynthesis; Biosynthesis of various antibiotics; Biosynthesis of various plant secondary metabolites; Biosynthesis of type II polyketide backbone; Biosynthesis of type II polyketide products; Biosynthesis of enediyne antibiotics
